One subsystem of AGORA2 Vibrio furnissii NCTC 11218, a genome-scale metabolic model of Vibrio furnissii NCTC 11218, version 2.01: 4 reactions and 4 genes.

1. GTP Cyclohydrolase I, EC 3.5.4.16
   GTP + H2O -> 7,8-dihydroneopterin 3-triphosphate(4-) + Formate + H+  (cytosol)
   Genes: 903510.3.peg.3155

2. Tetrahydrobiopterin-4A-Carbinolamine Dehydratase
   4a-hydroxytetrahydrobiopterin -> 6,7-dihydrobiopterin + H2O  (cytosol)
   Genes: g.3645.peg.2959

3. 6, 7-Dihydropteridine Reductase, EC 1.5.1.34
   6,7-dihydrobiopterin + H+ + NADH -> NAD+ + 5,6,7,8-tetrahydrobiopterin  (cytosol)
   Genes: g.3645.peg.2462 or g.3645.peg.433

4. NADPH:6, 7-Dihydropteridine Oxidoreductase Ec:1.5.1.34
   6,7-dihydrobiopterin + H+ + NADPH -> NADP+ + 5,6,7,8-tetrahydrobiopterin  (cytosol)
   Genes: g.3645.peg.2462 or g.3645.peg.433

Subsystem: Tetrahydrobiopterin metabolism